One subsystem of ModelinRefCondition_dgdg183_9_12_15_c (bgoli/cbmpy-dev), a genome-scale metabolic model of an organism or community that the file does not name: 11 reactions.
The model file names no subsystems; reactions are grouped by the subsystem or pathway that their identifiers have in BiGG, VMH, KEGG or MetaCyc, so a group may be only a fragment of its pathway.

- ATP [cytosol] + H2O [cytosol] + Fe2+ [periplasm] => ADP [cytosol] + H+ [cytosol] + Phosphate [cytosol] + Fe2+ [cytosol]. iron (II) transport via ABC system (periplasm), no gene assigned.
- ATP [cytosol] + H2O [cytosol] + Co2+ [cytosol] => ADP [cytosol] + H+ [cytosol] + Phosphate [cytosol] + Co2+ [periplasm]. Cobalt (Co+2) ABC transporter (periplasm), no gene assigned.
- ATP [cytosol] + H2O [cytosol] + Sulfate [periplasm] => ADP [cytosol] + H+ [cytosol] + Phosphate [cytosol] + Sulfate [cytosol]. sulfate transport via ABC system (periplasm) (EC 3.6.3.25), no gene assigned.
- H+ [periplasm] + Sodium [cytosol] <=> H+ [cytosol] + Sodium [periplasm]. sodium transport out via proton antiport (cytoplasm to periplasm), no gene assigned.
- ATP [cytosol] + H2O [cytosol] + Phosphate [periplasm] => ADP [cytosol] + H+ [cytosol] + 2 Phosphate [cytosol]. phosphate transport via ABC system (uptake, periplasm) (EC 3.6.3.27), no gene assigned.
- H+ [periplasm] + Ammonium [periplasm] => H+ [cytosol] + Ammonium [cytosol]. ammonia ireversible transport (periplasm), no gene assigned.
- H+ [periplasm] + Calcium [cytosol] => H+ [cytosol] + Calcium [periplasm]. calcium (Ca+2) transport out via proton antiport (periplasm), no gene assigned.
- ATP [cytosol] + H2O [cytosol] + magnesium [periplasm] => ADP [cytosol] + H+ [cytosol] + Phosphate [cytosol] + magnesium [cytosol]. magnesium (+2) transport in via P-type Atpase, no gene assigned.
- ATP [cytosol] + H2O [cytosol] + Molybdate [periplasm] => ADP [cytosol] + H+ [cytosol] + Phosphate [cytosol] + Molybdate [cytosol]. molybdate transport via ABC system (periplasm) (EC 3.6.3.29), no gene assigned.
- ATP [cytosol] + H2O [cytosol] + Zinc [cytosol] => ADP [cytosol] + H+ [cytosol] + Phosphate [cytosol] + Zinc [periplasm]. Zinc (Zn+2) ABC transporter (periplasm) (EC 3.6.3.5), no gene assigned.
- ATP [cytosol] + H2O [cytosol] + Zinc [periplasm] => ADP [cytosol] + H+ [cytosol] + Phosphate [cytosol] + Zinc [cytosol]. zinc (Zn+2) transport via ABC system (periplasm) (EC 3.6.3.5), no gene assigned.

Subsystem: Inorganic Ion Transport and Metabolism